Sucrose Metabolism in Bacillus anthracis str. 'Ames Ancestor'
Subsystem of Bacillus anthracis str. 'Ames Ancestor' SEED model (ModelSEED/ProjectNotebooks), a genome-scale metabolic model of Bacillus anthracis str. 'Ames Ancestor'. It holds 3 reactions and 3 genes.

1. ATP:D-glucose 6-phosphotransferase (rxn01169), EC 2.7.1.1
   ATP + beta-D-Glucose ⇌ ADP + beta-D-Glucose 6-phosphate  (cytosol)
   Genes: peg.4446

2. ATP:alpha-D-glucose-1-phosphate adenyltransferase (rxn00695), EC 2.7.7.27
   ATP + Glucose-1-phosphate ⇌ PPi + ADPglucose  (cytosol)
   Genes: peg.5041 and peg.5042

3. ATP:D-glucose 6-phosphotransferase (rxn00216), EC 2.7.1.1
   ATP + D-Glucose ⇌ ADP + D-glucose-6-phosphate  (cytosol)
   Genes: peg.4446

Genes: peg.4446, peg.5041, peg.5042